One subsystem of Path2Models BMID000000142485, a genome-scale metabolic model of Mycoplasma mycoides subsp. mycoides SC (strain Gladysdale): 1 reaction and 1 gene.
The model assigns no subsystems; reactions are grouped by the KEGG pathway of their KEGG reaction, so a group may be only a fragment of its pathway. Arrows are two-way because the pipeline did not curate directions.

reaction | equation | compartment | EC | gene rule | PMID
L-threonine ammonia-lyase (2-oxobutanoate-forming) | NH4(+) + 2-oxobutanoate ⇌ L-threonine zwitterion | intracellular | 4.3.1.19 | MMS_A0130 | -

Subsystem: Valine, leucine and isoleucine biosynthesis